filtered-Reactions.tbl (DriesClose/Validation-PaRMMoSaHN): sulfolactate degradation III
Organism: an organism or community that the file does not name
7 reactions and 2 genes.

1. L-Aspartate:2-oxoglutarate aminotransferase (rxn00260_c0), EC 2.6.1.1
   2-Oxoglutarate + L-Aspartate <=> L-Glutamate + Oxaloacetate  (cytosol)
   Genes: HFBJIN_21080 or HFBJIN_22180

2. L-Phenylalanine:2-oxoglutarate aminotransferase (rxn00493_c0), EC 2.6.1.1, 2.6.1.57, 2.6.1.27
   2-Oxoglutarate + L-Phenylalanine <=> L-Glutamate + Phenylpyruvate  (cytosol)
   Genes: HFBJIN_21080 or HFBJIN_22180

3. L-Tyrosine:2-oxoglutarate aminotransferase (rxn00527_c0), EC 2.6.1.1
   2-Oxoglutarate + L-Tyrosine <=> L-Glutamate + p-hydroxyphenylpyruvate  (cytosol)
   Genes: HFBJIN_21080 or HFBJIN_22180

4. L-Cysteine:2-oxoglutarate aminotransferase (rxn00647_c0), EC 2.6.1.1
   2-Oxoglutarate + L-Cysteine <=> L-Glutamate + Mercaptopyruvate  (cytosol)
   Genes: HFBJIN_21080 or HFBJIN_22180

5. L-Cysteate:2-oxoglutarate aminotransferase (rxn01757_c0), EC 2.6.1.1
   2-Oxoglutarate + L-Cysteate <=> L-Glutamate + 3-Sulfopyruvate  (cytosol)
   Genes: HFBJIN_21080 or HFBJIN_22180

6. 3-Sulfino-L-alanine:2-oxoglutarate aminotransferase (rxn01906_c0), EC 2.6.1.1
   2-Oxoglutarate + 3-Sulfinoalanine <=> L-Glutamate + 3-Sulfinopyruvate  (cytosol)
   Genes: HFBJIN_21080 or HFBJIN_22180

7. L-erythro-4-Hydroxyglutamate:2-oxoglutarate aminotransferase (rxn15507_c0), EC 2.6.1.1
   2-Oxoglutarate + (2S,4R)-2-amino-4-hydroxypentanedioate <=> L-Glutamate + (2R)-2-hydroxy-4-oxopentanedioate  (cytosol)
   Genes: HFBJIN_21080 or HFBJIN_22180